Cardiolipin Biosynthesis CL(15:1(11Z)/16:1(11Z)/18:1(11Z)/23:1(9Z)) (PW012059)

Organism: Saccharomyces cerevisiae S288C
Source: YMDB

Reactions of these enzymes among the pathway's metabolites:
1. PA(15:1(11Z)/16:1(11Z)) + Hydrogen Ion + Cytidine triphosphate => Pyrophosphate + CDP-DG(15:1(11Z)/16:1(11Z)); enzyme: Phosphatidate cytidylyltransferase (CDS1), Phosphatidate cytidylyltransferase, mitochondrial (TAM41)
2. CDP-DG(15:1(11Z)/16:1(11Z)) + Glycerol 3-phosphate => PGP(15:1(11Z)/16:1(11Z)) + Hydrogen Ion + Cytidine monophosphate; enzyme: CDP-diacylglycerol--glycerol-3-phosphate 3-phosphatidyltransferase (PGS1)
3. PGP(15:1(11Z)/16:1(11Z)) + Water => Phosphate + PG(15:1(11Z)/16:1(11Z)); enzyme: Phosphatidylglycerophosphatase GEP4, mitochondrial (GEP4)
4. PG(15:1(11Z)/16:1(11Z)) + CDP-DG(18:1(11Z)/23:1(9Z)) => Cytidine monophosphate + Hydrogen Ion + CL(15:1(11Z)/16:1(11Z)/18:1(11Z)/23:1(9Z)); enzyme: Cardiolipin synthase (CRD1)
5. CL(15:1(11Z)/16:1(11Z)/18:1(11Z)/23:1(9Z)) => 1-MLCL(0:0/16:0/16:0/16:0); enzyme: Cld1p (N1P9W4)
6. 2-MLCL(16:0/16:0/16:0/0:0) => CL(15:1(11Z)/16:1(11Z)/18:1(11Z)/23:1(9Z)); enzyme: Taz1p (N1NWI7)

Proteins:
Probable 1-acyl-sn-glycerol-3-phosphate acyltransferase (SLC1, YDL052C, P33333); Glycerol-3-phosphate O-acyltransferase 1 (GPT1, YBL011W, P32784); Glycerol-3-phosphate O-acyltransferase 2 (GPT2, YKR067W, P36148); Lysophospholipid acyltransferase (ALE1, YOR175C, Q08548); CDP-diacylglycerol--glycerol-3-phosphate 3-phosphatidyltransferase (PGS1, YCL004W, P25578); Phosphatidate cytidylyltransferase (CDS1, YBR029C, P38221); Cardiolipin synthase (CRD1, YDL142C, Q07560); Lipase 5 (TGL5, YOR081C, Q12043); Lipase 4 (TGL4, YKR089C, P36165); Phosphatidylglycerophosphatase GEP4, mitochondrial (GEP4, YHR100C, P38812); Taz1p (N1NWI7); Cld1p (N1P9W4); Mitochondrial distribution and morphology protein 35 (MDM35, YKL053C-A, O60200); Mitochondrial distribution and morphology protein 10 (MDM10, YAL010C, P18409); Maintenance of mitochondrial morphology protein 1 (MMM1, YLL006W, P41800); Mitochondrial distribution and morphology protein 34 (MDM34, YGL219C, P53083); Phosphatidate cytidylyltransferase, mitochondrial (TAM41, YGR046W, P53230); Protein UPS1, mitochondrial (UPS1, YLR193C, Q05776); Lysophosphatidic acid:oleoyl-CoA acyltransferase 1 (LOA1, YPR139C, Q06508); Mitochondrial distribution and morphology protein 12 (MDM12, YOL009C, Q92328)

Metabolites:
Coenzyme A; Glycerol 3-phosphate; Pyrophosphate; LPA(16:0/0:0); Cytidine triphosphate; Palmityl-CoA; Dihydroxyacetone phosphate; Cytidine monophosphate; NADPH; NADP; hexadec-2-enoyl-CoA; palmitoyl-CoA; hydron; water; phosphate; PA(16:0/16:1(9Z)); CL(15:1(11Z)/16:1(11Z)/18:1(11Z)/23:1(9Z)); 1-MLCL(0:0/16:0/16:0/16:0); 2-MLCL(16:0/16:0/16:0/0:0); CDP-DG(15:1(11Z)/16:1(11Z)); CDP-DG(18:1(11Z)/23:1(9Z)); PA(15:1(11Z)/16:1(11Z)); PGP(15:1(11Z)/16:1(11Z)); PG(15:1(11Z)/16:1(11Z)); Glycerone phosphate